One subsystem of Citrus_sinensis_SEED_model (dengxiao01/model_contorl), a genome-scale metabolic model of Citrus sinensis: 248 reactions and 29 genes.
The model file names no subsystems; reactions are grouped by the subsystem or pathway that their identifiers have in BiGG, VMH, KEGG or MetaCyc, so a group may be only a fragment of its pathway.

1. Potassium uptake, EC 1.A.1.-.-
   K+ [extracellular_0] ⇌ K+ [cytosol_0]
   Genes: unknown gene

2. Glycine transporter
   Glycine [stroma_0] ⇌ Glycine [cytosol_0]
   Genes: unknown gene

3. Glycine transporter
   Glycine [mitochondria_0] ⇌ Glycine [cytosol_0]
   Genes: unknown gene

4. Glycine transporter
   Glycine [peroxisome_0] ⇌ Glycine [cytosol_0]
   Genes: unknown gene

5. Asparagine uptake
   L-Asparagine [stroma_0] ⇌ L-Asparagine [cytosol_0]
   Genes: unknown gene

6. Asparagine uptake
   L-Asparagine [mitochondria_0] ⇌ L-Asparagine [cytosol_0]
   Genes: unknown gene

7. Asparagine uptake
   L-Asparagine [peroxisome_0] ⇌ L-Asparagine [cytosol_0]
   Genes: unknown gene

8. tryptophan uptake
   L-Tryptophan [stroma_0] ⇌ L-Tryptophan [cytosol_0]
   Genes: unknown gene

9. tryptophan uptake
   L-Tryptophan [mitochondria_0] ⇌ L-Tryptophan [cytosol_0]
   Genes: unknown gene

10. tryptophan uptake
   L-Tryptophan [peroxisome_0] ⇌ L-Tryptophan [cytosol_0]
   Genes: unknown gene

11. Riboflavin permease
   Riboflavin [stroma_0] ⇌ Riboflavin [cytosol_0]
   Genes: unknown gene

12. Riboflavin permease
   Riboflavin [mitochondria_0] ⇌ Riboflavin [cytosol_0]
   Genes: unknown gene

13. sulfate permease
   Sulfate [extracellular_0] ⇌ Sulfate [cytosol_0]
   Genes: unknown gene

14. sulfate permease
   Sulfate [stroma_0] ⇌ Sulfate [cytosol_0]
   Genes: unknown gene

15. sulfate permease
   Sulfate [vacuole_0] ⇌ Sulfate [cytosol_0]
   Genes: unknown gene

16. Branched chain amino acid:H+ symporter (Valine)
   L-Valine [stroma_0] ⇌ L-Valine [cytosol_0]
   Genes: unknown gene

17. Branched chain amino acid:H+ symporter (Valine)
   L-Valine [mitochondria_0] ⇌ L-Valine [cytosol_0]
   Genes: unknown gene

18. Branched chain amino acid:H+ symporter (Valine)
   L-Valine [peroxisome_0] ⇌ L-Valine [cytosol_0]
   Genes: unknown gene

19. H2Ot5
   H2O [extracellular_0] ⇌ H2O [cytosol_0]
   Genes: unknown gene

20. H2Ot5
   H2O [stroma_0] ⇌ H2O [cytosol_0]
   Genes: unknown gene

21. H2Ot5
   H2O [mitochondria_0] ⇌ H2O [cytosol_0]
   Genes: unknown gene

22. H2Ot5
   H2O [vacuole_0] ⇌ H2O [cytosol_0]
   Genes: unknown gene

23. H2Ot5
   H2O [peroxisome_0] ⇌ H2O [cytosol_0]
   Genes: unknown gene

24. CO2 transporter via diffusion
   CO2 [extracellular_0] ⇌ CO2 [cytosol_0]
   Genes: unknown gene

25. CO2 transporter via diffusion d0
   CO2 [stroma_0] ⇌ CO2 [cytosol_0]
   Genes: unknown gene

26. CO2 transporter via diffusion m0
   CO2 [mitochondria_0] ⇌ CO2 [cytosol_0]
   Genes: unknown gene

27. O2 transport via diffusion
   O2 [extracellular_0] ⇌ O2 [cytosol_0]
   Genes: unknown gene

28. O2 transport via diffusion
   O2 [stroma_0] ⇌ O2 [cytosol_0]
   Genes: unknown gene

29. O2 transport via diffusion
   O2 [mitochondria_0] ⇌ O2 [cytosol_0]
   Genes: unknown gene

30. O2 transport via diffusion
   O2 [peroxisome_0] ⇌ O2 [cytosol_0]
   Genes: unknown gene

31. Urea transport via facilitate diffusion
   Urea [extracellular_0] ⇌ Urea [cytosol_0]
   Genes: unknown gene

32. Urea transport via facilitate diffusion
   Urea [stroma_0] ⇌ Urea [cytosol_0]
   Genes: unknown gene

33. Urea transport via facilitate diffusion
   Urea [mitochondria_0] ⇌ Urea [cytosol_0]
   Genes: unknown gene

34. L-arginine transport via diffusion (extracellular to periplasm)
   L-Arginine [stroma_0] ⇌ L-Arginine [cytosol_0]
   Genes: unknown gene

35. L-arginine transport via diffusion (extracellular to periplasm)
   L-Arginine [mitochondria_0] ⇌ L-Arginine [cytosol_0]
   Genes: unknown gene

36. L-arginine transport via diffusion (extracellular to periplasm)
   L-Arginine [peroxisome_0] ⇌ L-Arginine [cytosol_0]
   Genes: unknown gene

37. Chlorideproton antiport
   H+ [extracellular_0] + 2 Cl- [cytosol_0] ⇌ H+ [cytosol_0] + 2 Cl- [extracellular_0]
   Genes: unknown gene

38. CMP transport via diffusion (extracellular to periplasm)
   CMP [stroma_0] ⇌ CMP [cytosol_0]
   Genes: unknown gene

39. CMP transport via diffusion (extracellular to periplasm)
   CMP [mitochondria_0] ⇌ CMP [cytosol_0]
   Genes: unknown gene

40. CMP transport via diffusion (extracellular to periplasm)
   CMP [vacuole_0] ⇌ CMP [cytosol_0]
   Genes: unknown gene

41. L-cysteine transport via diffusion (extracellular to periplasm)
   L-Cysteine [stroma_0] ⇌ L-Cysteine [cytosol_0]
   Genes: unknown gene

42. L-cysteine transport via diffusion (extracellular to periplasm)
   L-Cysteine [mitochondria_0] ⇌ L-Cysteine [cytosol_0]
   Genes: unknown gene

43. formate transport via diffusion (extracellular to periplasm)
   Formate [stroma_0] ⇌ Formate [cytosol_0]
   Genes: unknown gene

44. formate transport via diffusion (extracellular to periplasm)
   Formate [mitochondria_0] ⇌ Formate [cytosol_0]
   Genes: unknown gene

45. formate transport via diffusion (extracellular to periplasm)
   Formate [vacuole_0] ⇌ Formate [cytosol_0]
   Genes: unknown gene

46. formate transport via diffusion (extracellular to periplasm)
   Formate [peroxisome_0] ⇌ Formate [cytosol_0]
   Genes: unknown gene

47. L-glutamate transport via diffusion (extracellular to periplasm)
   L-Glutamate [stroma_0] ⇌ L-Glutamate [cytosol_0]
   Genes: unknown gene

48. L-glutamate transport via diffusion (extracellular to periplasm)
   L-Glutamate [mitochondria_0] ⇌ L-Glutamate [cytosol_0]
   Genes: unknown gene

49. L-glutamate transport via diffusion (extracellular to periplasm)
   L-Glutamate [peroxisome_0] ⇌ L-Glutamate [cytosol_0]
   Genes: unknown gene

50. GTP transport via diffusion (extracellular to periplasm)
   GTP [stroma_0] ⇌ GTP [cytosol_0]
   Genes: unknown gene

51. GTP transport via diffusion (extracellular to periplasm)
   GTP [mitochondria_0] ⇌ GTP [cytosol_0]
   Genes: unknown gene

52. GTP transport via diffusion (extracellular to periplasm)
   GTP [vacuole_0] ⇌ GTP [cytosol_0]
   Genes: unknown gene

53. h2s transport (periplasm)
   H2S [stroma_0] ⇌ H2S [cytosol_0]
   Genes: unknown gene

54. h2s transport (periplasm)
   H2S [mitochondria_0] ⇌ H2S [cytosol_0]
   Genes: unknown gene

55. Hexadecanoate transport via facilitated irreversible diffusion (extracellular to periplasm)
   Palmitate [stroma_0] ⇌ Palmitate [cytosol_0]
   Genes: unknown gene

56. L-histidine transport via diffusion (extracellular to periplasm)
   L-Histidine [stroma_0] ⇌ L-Histidine [cytosol_0]
   Genes: unknown gene

57. L-histidine transport via diffusion (extracellular to periplasm)
   L-Histidine [mitochondria_0] ⇌ L-Histidine [cytosol_0]
   Genes: unknown gene

58. L-histidine transport via diffusion (extracellular to periplasm)
   L-Histidine [peroxisome_0] ⇌ L-Histidine [cytosol_0]
   Genes: unknown gene

59. proton transport via diffusion (extracellular to periplasm)
   H+ [extracellular_0] ⇌ H+ [cytosol_0]
   Genes: unknown gene

60. proton transport via diffusion (extracellular to periplasm)
   H+ [stroma_0] ⇌ H+ [cytosol_0]
   Genes: unknown gene

61. proton transport via diffusion (extracellular to periplasm)
   H+ [mitochondria_0] ⇌ H+ [cytosol_0]
   Genes: unknown gene

62. proton transport via diffusion (extracellular to periplasm)
   H+ [vacuole_0] ⇌ H+ [cytosol_0]
   Genes: unknown gene

63. L-isoleucine transport via diffusion (extracellular to periplasm)
   L-Isoleucine [stroma_0] ⇌ L-Isoleucine [cytosol_0]
   Genes: unknown gene

64. L-isoleucine transport via diffusion (extracellular to periplasm)
   L-Isoleucine [mitochondria_0] ⇌ L-Isoleucine [cytosol_0]
   Genes: unknown gene

65. L-isoleucine transport via diffusion (extracellular to periplasm)
   L-Isoleucine [peroxisome_0] ⇌ L-Isoleucine [cytosol_0]
   Genes: unknown gene

66. IMP transport via diffusion (extracellular to periplasm)
   IMP [stroma_0] ⇌ IMP [cytosol_0]
   Genes: unknown gene

67. L-leucine transport via diffusion (extracellular to periplasm)
   L-Leucine [stroma_0] ⇌ L-Leucine [cytosol_0]
   Genes: unknown gene

68. L-leucine transport via diffusion (extracellular to periplasm)
   L-Leucine [mitochondria_0] ⇌ L-Leucine [cytosol_0]
   Genes: unknown gene

69. L-leucine transport via diffusion (extracellular to periplasm)
   L-Leucine [peroxisome_0] ⇌ L-Leucine [cytosol_0]
   Genes: unknown gene

70. L-lysine transport via diffusion (extracellular to periplasm)
   L-Lysine [stroma_0] ⇌ L-Lysine [cytosol_0]
   Genes: unknown gene

71. L-lysine transport via diffusion (extracellular to periplasm)
   L-Lysine [mitochondria_0] ⇌ L-Lysine [cytosol_0]
   Genes: unknown gene

72. L-lysine transport via diffusion (extracellular to periplasm)
   L-Lysine [peroxisome_0] ⇌ L-Lysine [cytosol_0]
   Genes: unknown gene

73. L-methionine transport via diffusion (extracellular to periplasm)
   L-Methionine [stroma_0] ⇌ L-Methionine [cytosol_0]
   Genes: unknown gene

74. L-methionine transport via diffusion (extracellular to periplasm)
   L-Methionine [mitochondria_0] ⇌ L-Methionine [cytosol_0]
   Genes: unknown gene

75. L-methionine transport via diffusion (extracellular to periplasm)
   L-Methionine [peroxisome_0] ⇌ L-Methionine [cytosol_0]
   Genes: unknown gene

76. nitrite transport via diffusion (extracellular to periplasm)
   Nitrite [extracellular_0] ⇌ Nitrite [cytosol_0]
   Genes: unknown gene

77. nitrite transport via diffusion (extracellular to periplasm)
   Nitrite [stroma_0] ⇌ Nitrite [cytosol_0]
   Genes: unknown gene

78. nitrite transport via diffusion (extracellular to periplasm)
   Nitrite [mitochondria_0] ⇌ Nitrite [cytosol_0]
   Genes: unknown gene

79. nitrate transport via diffusion (extracellular to periplasm)
   Nitrate [extracellular_0] ⇌ Nitrate [cytosol_0]
   Genes: unknown gene

80. nitrate transport via diffusion (extracellular to periplasm)
   Nitrate [stroma_0] ⇌ Nitrate [cytosol_0]
   Genes: unknown gene

81. nitrate transport via diffusion (extracellular to periplasm)
   Nitrate [mitochondria_0] ⇌ Nitrate [cytosol_0]
   Genes: unknown gene

82. Octadecanoate transport via facilitated irreversible diffusion (extracellular to periplasm)
   ocdca [stroma_0] ⇌ ocdca [cytosol_0]
   Genes: unknown gene

83. ornithine transport via diffusion (extracellular to periplasm)
   Ornithine [cytosol_0] ⇌ Ornithine [stroma_0]
   Genes: unknown gene

84. ornithine transport via diffusion (extracellular to periplasm)
   Ornithine [cytosol_0] ⇌ Ornithine [mitochondria_0]
   Genes: unknown gene

85. ornithine transport via diffusion (extracellular to periplasm)
   Ornithine [cytosol_0] ⇌ Ornithine [peroxisome_0]
   Genes: unknown gene

86. Orotate transport via diffusion (extracellular to periplasm)
   Orotate [mitochondria_0] ⇌ Orotate [cytosol_0]
   Genes: unknown gene

87. L-phenylalanine transport via diffusion (extracellular to periplasm)
   L-Phenylalanine [stroma_0] ⇌ L-Phenylalanine [cytosol_0]
   Genes: unknown gene

88. L-phenylalanine transport via diffusion (extracellular to periplasm)
   L-Phenylalanine [mitochondria_0] ⇌ L-Phenylalanine [cytosol_0]
   Genes: unknown gene

89. L-phenylalanine transport via diffusion (extracellular to periplasm)
   L-Phenylalanine [peroxisome_0] ⇌ L-Phenylalanine [cytosol_0]
   Genes: unknown gene

90. phosphate transport via diffusion (extracellular to periplasm)
   Phosphate [extracellular_0] ⇌ Phosphate [cytosol_0]
   Genes: unknown gene

91. phosphate transport via diffusion (extracellular to periplasm)
   Phosphate [stroma_0] ⇌ Phosphate [cytosol_0]
   Genes: unknown gene

92. phosphate transport via diffusion (extracellular to periplasm)
   Phosphate [mitochondria_0] ⇌ Phosphate [cytosol_0]
   Genes: unknown gene

93. L-proline transport via diffusion (extracellular to periplasm)
   L-Proline [stroma_0] ⇌ L-Proline [cytosol_0]
   Genes: unknown gene

94. L-proline transport via diffusion (extracellular to periplasm)
   L-Proline [mitochondria_0] ⇌ L-Proline [cytosol_0]
   Genes: unknown gene

95. L-proline transport via diffusion (extracellular to periplasm)
   L-Proline [peroxisome_0] ⇌ L-Proline [cytosol_0]
   Genes: unknown gene

96. L-serine transport via diffusion (extracellular to periplasm)
   L-Serine [stroma_0] ⇌ L-Serine [cytosol_0]
   Genes: unknown gene

97. L-serine transport via diffusion (extracellular to periplasm)
   L-Serine [mitochondria_0] ⇌ L-Serine [cytosol_0]
   Genes: unknown gene

98. L-serine transport via diffusion (extracellular to periplasm)
   L-Serine [peroxisome_0] ⇌ L-Serine [cytosol_0]
   Genes: unknown gene

99. sucrose transport transport via diffusion (extracellular to periplasm)
   Sucrose [extracellular_0] ⇌ Sucrose [cytosol_0]
   Genes: unknown gene

100. sucrose transport transport via diffusion (extracellular to periplasm)
   Sucrose [stroma_0] ⇌ Sucrose [cytosol_0]
   Genes: unknown gene

101. sucrose transport transport via diffusion (extracellular to periplasm)
   Sucrose [vacuole_0] ⇌ Sucrose [cytosol_0]
   Genes: unknown gene

102. Thiamine transport via diffusion (extracellular to periplasm)
   Thiamin [stroma_0] ⇌ Thiamin [cytosol_0]
   Genes: unknown gene

103. L-threonine transport via diffusion (extracellular to periplasm)
   L-Threonine [stroma_0] ⇌ L-Threonine [cytosol_0]
   Genes: unknown gene

104. L-threonine transport via diffusion (extracellular to periplasm)
   L-Threonine [mitochondria_0] ⇌ L-Threonine [cytosol_0]
   Genes: unknown gene

105. L-threonine transport via diffusion (extracellular to periplasm)
   L-Threonine [peroxisome_0] ⇌ L-Threonine [cytosol_0]
   Genes: unknown gene

106. L-tyrosine transport via diffusion (extracellular to periplasm)
   L-Tyrosine [stroma_0] ⇌ L-Tyrosine [cytosol_0]
   Genes: unknown gene

107. L-tyrosine transport via diffusion (extracellular to periplasm)
   L-Tyrosine [mitochondria_0] ⇌ L-Tyrosine [cytosol_0]
   Genes: unknown gene

108. L-tyrosine transport via diffusion (extracellular to periplasm)
   L-Tyrosine [peroxisome_0] ⇌ L-Tyrosine [cytosol_0]
   Genes: unknown gene

109. uracil transport via diffusion (extracellular to periplasm)
   Uracil [stroma_0] ⇌ Uracil [cytosol_0]
   Genes: unknown gene

110. dTTP reversible uniport
   TTP [stroma_0] ⇌ TTP [cytosol_0]
   Genes: unknown gene

111. dTTP reversible uniport
   TTP [mitochondria_0] ⇌ TTP [cytosol_0]
   Genes: unknown gene

112. dTTP reversible uniport
   TTP [vacuole_0] ⇌ TTP [cytosol_0]
   Genes: unknown gene

113. Transport of tetrahydrofolate mitochondrial d0
   Tetrahydrofolate [stroma_0] ⇌ Tetrahydrofolate [cytosol_0]
   Genes: orange1.1g008417m or orange1.1g047764m

114. Transport of tetrahydrofolate mitochondrial m0
   Tetrahydrofolate [mitochondria_0] ⇌ Tetrahydrofolate [cytosol_0]
   Genes: orange1.1g008417m or orange1.1g047764m

115. Transport of tetrahydrofolate mitochondrial v0
   Tetrahydrofolate [vacuole_0] ⇌ Tetrahydrofolate [cytosol_0]
   Genes: orange1.1g008417m or orange1.1g047764m

116. Transport of pyruvate mitochondrial m0
   Pyruvate [mitochondria_0] + H+ [mitochondria_0] ⇌ Pyruvate [cytosol_0] + H+ [cytosol_0]
   Genes: orange1.1g032596m

117. NH3 mitochondrial transport
   NH3 [extracellular_0] ⇌ NH3 [cytosol_0]
   Genes: unknown gene

118. NH3 mitochondrial transport
   NH3 [stroma_0] ⇌ NH3 [cytosol_0]
   Genes: unknown gene

119. NH3 mitochondrial transport
   NH3 [mitochondria_0] ⇌ NH3 [cytosol_0]
   Genes: unknown gene

120. Tricarboxylate transport protein d0
   Citrate [stroma_0] + Isocitrate [cytosol_0] ⇌ Citrate [cytosol_0] + Isocitrate [stroma_0]
   Genes: unknown gene

121. Tricarboxylate transport protein m0
   Citrate [mitochondria_0] + Isocitrate [cytosol_0] ⇌ Citrate [cytosol_0] + Isocitrate [mitochondria_0]
   Genes: unknown gene

122. Tricarboxylate transport protein x0
   Citrate [peroxisome_0] + Isocitrate [cytosol_0] ⇌ Citrate [cytosol_0] + Isocitrate [peroxisome_0]
   Genes: unknown gene

123. S-Adenosyl-L-methionine reversible transport, mitochondrial
   S-Adenosyl-L-methionine [stroma_0] ⇌ S-Adenosyl-L-methionine [cytosol_0]
   Genes: unknown gene

124. S-Adenosyl-L-methionine reversible transport, mitochondrial
   S-Adenosyl-L-methionine [mitochondria_0] ⇌ S-Adenosyl-L-methionine [cytosol_0]
   Genes: unknown gene

125. Transport of S adenosyl L homocysteine mitochondrial d0
   S-Adenosyl-homocysteine [stroma_0] ⇌ S-Adenosyl-homocysteine [cytosol_0]
   Genes: unknown gene

126. Transport of S adenosyl L homocysteine mitochondrial m0
   S-Adenosyl-homocysteine [mitochondria_0] ⇌ S-Adenosyl-homocysteine [cytosol_0]
   Genes: unknown gene

127. 4-Hydroxybenzoate mitochondrial transport
   4-Hydroxybenzoate [mitochondria_0] ⇌ 4-Hydroxybenzoate [cytosol_0]
   Genes: unknown gene

128. 4-Aminobenzoate mitochondrial transport via diffusion
   ABEE [stroma_0] ⇌ ABEE [cytosol_0]
   Genes: unknown gene

129. 4-Aminobenzoate mitochondrial transport via diffusion
   ABEE [mitochondria_0] ⇌ ABEE [cytosol_0]
   Genes: unknown gene

130. (S)-Dihydrooroate nuclear transport
   S-Dihydroorotate [stroma_0] ⇌ S-Dihydroorotate [cytosol_0]
   Genes: unknown gene

131. (S)-Dihydrooroate nuclear transport
   S-Dihydroorotate [mitochondria_0] ⇌ S-Dihydroorotate [cytosol_0]
   Genes: unknown gene

132. glyoxylate transport, peroxisomal
   Glyoxalate [stroma_0] ⇌ Glyoxalate [cytosol_0]
   Genes: unknown gene

133. glyoxylate transport, peroxisomal
   Glyoxalate [mitochondria_0] ⇌ Glyoxalate [cytosol_0]
   Genes: unknown gene

134. glyoxylate transport, peroxisomal
   Glyoxalate [peroxisome_0] ⇌ Glyoxalate [cytosol_0]
   Genes: unknown gene

135. CO transporter via diffusion
   CO [extracellular_0] ⇌ CO [cytosol_0]
   Genes: unknown gene

136. CO transporter via diffusion
   CO [stroma_0] ⇌ CO [cytosol_0]
   Genes: unknown gene

137. CO transporter via diffusion
   CO [mitochondria_0] ⇌ CO [cytosol_0]
   Genes: unknown gene

138. CO transporter via diffusion
   CO [vacuole_0] ⇌ CO [cytosol_0]
   Genes: unknown gene

139. CO transporter via diffusion
   CO [peroxisome_0] ⇌ CO [cytosol_0]
   Genes: unknown gene

140. H2CO3 transport
   H2CO3 [stroma_0] ⇌ H2CO3 [cytosol_0]
   Genes: unknown gene

141. H2CO3 transport
   H2CO3 [mitochondria_0] ⇌ H2CO3 [cytosol_0]
   Genes: unknown gene

142. H2CO3 transport
   H2CO3 [vacuole_0] ⇌ H2CO3 [cytosol_0]
   Genes: unknown gene

143. H2CO3 transport
   H2CO3 [peroxisome_0] ⇌ H2CO3 [cytosol_0]
   Genes: unknown gene

144. CoA transporter
   CoA [stroma_0] ⇌ CoA [cytosol_0]
   Genes: unknown gene

145. CoA transporter
   CoA [mitochondria_0] ⇌ CoA [cytosol_0]
   Genes: unknown gene

146. Nicotinamide transport d0
   Nicotinamide [stroma_0] ⇌ Nicotinamide [cytosol_0]
   Genes: unknown gene

147. Nicotinamide transport m0
   Nicotinamide [mitochondria_0] ⇌ Nicotinamide [cytosol_0]
   Genes: unknown gene

148. EX_akg_e
   2-Oxoglutarate [stroma_0] ⇌ 2-Oxoglutarate [cytosol_0]
   Genes: unknown gene

149. EX_akg_e
   2-Oxoglutarate [mitochondria_0] ⇌ 2-Oxoglutarate [cytosol_0]
   Genes: unknown gene

150. EX_akg_e
   2-Oxoglutarate [peroxisome_0] ⇌ 2-Oxoglutarate [cytosol_0]
   Genes: unknown gene

151. EX_succ_e
   Succinate [stroma_0] ⇌ Succinate [cytosol_0]
   Genes: unknown gene

152. EX_succ_e
   Succinate [mitochondria_0] ⇌ Succinate [cytosol_0]
   Genes: unknown gene

153. EX_succ_e
   Succinate [peroxisome_0] ⇌ Succinate [cytosol_0]
   Genes: unknown gene

154. EX_fum_e
   Fumarate [stroma_0] ⇌ Fumarate [cytosol_0]
   Genes: unknown gene

155. EX_fum_e
   Fumarate [mitochondria_0] ⇌ Fumarate [cytosol_0]
   Genes: unknown gene

156. EX_fum_e
   Fumarate [peroxisome_0] ⇌ Fumarate [cytosol_0]
   Genes: unknown gene

157. transport of glycolate [cytosol-extraorganism](passive)
   Glycolate [stroma_0] ⇌ Glycolate [cytosol_0]
   Genes: unknown gene

158. transport of glycolate [cytosol-extraorganism](passive)
   Glycolate [mitochondria_0] ⇌ Glycolate [cytosol_0]
   Genes: unknown gene

159. transport of glycolate [cytosol-extraorganism](passive)
   Glycolate [peroxisome_0] ⇌ Glycolate [cytosol_0]
   Genes: unknown gene

160. acetyl-CoA transport, nuclear
   Acetyl-CoA [stroma_0] ⇌ Acetyl-CoA [cytosol_0]
   Genes: unknown gene

161. acetyl-CoA transport, nuclear
   Acetyl-CoA [mitochondria_0] ⇌ Acetyl-CoA [cytosol_0]
   Genes: unknown gene

162. farnesyl diphosphate transport (mitochondrial)
   Farnesyldiphosphate [stroma_0] ⇌ Farnesyldiphosphate [cytosol_0]
   Genes: unknown gene

163. NADP transporter
   NADP [stroma_0] ⇌ NADP [cytosol_0]
   Genes: unknown gene

164. NADP transporter
   NADP [mitochondria_0] ⇌ NADP [cytosol_0]
   Genes: unknown gene

165. NAD plus transport Peroxisomal membrane d0
   NAD [stroma_0] ⇌ NAD [cytosol_0]
   Genes: unknown gene

166. NAD plus transport Peroxisomal membrane m0
   NAD [mitochondria_0] ⇌ NAD [cytosol_0]
   Genes: unknown gene

167. Oxaloacetate transport
   Oxaloacetate [stroma_0] ⇌ Oxaloacetate [cytosol_0]
   Genes: unknown gene

168. Oxaloacetate transport
   Oxaloacetate [mitochondria_0] ⇌ Oxaloacetate [cytosol_0]
   Genes: unknown gene

169. Oxaloacetate transport
   Oxaloacetate [peroxisome_0] ⇌ Oxaloacetate [cytosol_0]
   Genes: unknown gene

170. NADH dehydrogenase (ubiquinone-8 & 4 protons), EC 1.6.5.3
   NADH [mitochondria_0] + 5 H+ [mitochondria_0] + Ubiquinone-8 [mitochondria_0] → NAD [mitochondria_0] + 4 H+ [mitochondria_IMMem_0] + Ubiquinol-8 [mitochondria_0]
   Genes: orange1.1g035376m or orange1.1g031786m or orange1.1g030948m or orange1.1g034027m or orange1.1g047628m or orange1.1g042606m or orange1.1g035245m or orange1.1g034138m or orange1.1g033216m or orange1.1g033468m or orange1.1g011427m or orange1.1g022828m or orange1.1g004627m or orange1.1g036052m or orange1.1g034182m or (orange1.1g041751m or orange1.1g037421m) or orange1.1g027264m

171. deoxyadenosine transport
   5'-Deoxyadenosine [stroma_0] ⇌ 5'-Deoxyadenosine [cytosol_0]
   Genes: unknown gene

172. deoxyadenosine transport
   5'-Deoxyadenosine [mitochondria_0] ⇌ 5'-Deoxyadenosine [cytosol_0]
   Genes: unknown gene

173. TRANS-RXNAVI-26408
   Oleate [stroma_0] ⇌ Oleate [cytosol_0]
   Genes: unknown gene

174. EX_gln_L_e
   L-Glutamine [stroma_0] ⇌ L-Glutamine [cytosol_0]
   Genes: unknown gene

175. EX_gln_L_e
   L-Glutamine [mitochondria_0] ⇌ L-Glutamine [cytosol_0]
   Genes: unknown gene

176. EX_gln_L_e
   L-Glutamine [peroxisome_0] ⇌ L-Glutamine [cytosol_0]
   Genes: unknown gene

177. TRANS-RXN0-240.cp
   BIOT [mitochondria_0] ⇌ BIOT [cytosol_0]
   Genes: unknown gene

178. JM_Cre_737
   ATP [cytosol_0] + ADP [stroma_0] ⇌ ATP [stroma_0] + ADP [cytosol_0]
   Genes: unknown gene

179. JM_Cre_737
   ATP [cytosol_0] + ADP [mitochondria_0] ⇌ ATP [mitochondria_0] + ADP [cytosol_0]
   Genes: unknown gene

180. JM_Cre_737
   ATP [cytosol_0] + ADP [vacuole_0] ⇌ ATP [vacuole_0] + ADP [cytosol_0]
   Genes: unknown gene

181. TRANS-RXNAVI-12503.ce
   beta-D-Glucose 6-phosphate [stroma_0] ⇌ beta-D-Glucose 6-phosphate [cytosol_0]
   Genes: unknown gene

182. ABC TRANSPORTER 1
   ATP [stroma_0] ⇌ ATP [cytosol_0]
   Genes: unknown gene

183. ABC TRANSPORTER 1
   ATP [mitochondria_0] ⇌ ATP [cytosol_0]
   Genes: unknown gene

184. ABC TRANSPORTER 1
   ATP [vacuole_0] ⇌ ATP [cytosol_0]
   Genes: unknown gene

185. CTP transport via diffusion
   CTP [stroma_0] ⇌ CTP [cytosol_0]
   Genes: unknown gene

186. CTP transport via diffusion
   CTP [mitochondria_0] ⇌ CTP [cytosol_0]
   Genes: unknown gene

187. CTP transport via diffusion
   CTP [vacuole_0] ⇌ CTP [cytosol_0]
   Genes: unknown gene

188. TRANS-RXNAVI-26378
   UTP [stroma_0] ⇌ UTP [cytosol_0]
   Genes: unknown gene

189. TRANS-RXNAVI-26378
   UTP [mitochondria_0] ⇌ UTP [cytosol_0]
   Genes: unknown gene

190. TRANS-RXNAVI-26378
   UTP [vacuole_0] ⇌ UTP [cytosol_0]
   Genes: unknown gene

191. PPI transport
   PPi [stroma_0] ⇌ PPi [cytosol_0]
   Genes: unknown gene

192. PPI transport
   PPi [mitochondria_0] ⇌ PPi [cytosol_0]
   Genes: unknown gene

193. PPI transport
   PPi [vacuole_0] ⇌ PPi [cytosol_0]
   Genes: unknown gene

194. PPI transport
   PPi [peroxisome_0] ⇌ PPi [cytosol_0]
   Genes: unknown gene

195. TRANS-RXNAVI-26920.ce
   NADH [stroma_0] ⇌ NADH [cytosol_0]
   Genes: unknown gene

196. TRANS-RXNAVI-26920.ce
   NADH [mitochondria_0] ⇌ NADH [cytosol_0]
   Genes: unknown gene

197. Ex16
   hn [extracellular_0] ⇌ hn [stroma_0]
   Genes: unknown gene

198. AMP transport via diffusion
   AMP [mitochondria_0] ⇌ AMP [cytosol_0]
   Genes: unknown gene

199. JM_Cre_725
   Glyceraldehyde3-phosphate [stroma_0] ⇌ Glyceraldehyde3-phosphate [cytosol_0]
   Genes: unknown gene

200. JM_Cre_725
   Glyceraldehyde3-phosphate [mitochondria_0] ⇌ Glyceraldehyde3-phosphate [cytosol_0]
   Genes: unknown gene

201. JM_Cre_725
   Glyceraldehyde3-phosphate [peroxisome_0] ⇌ Glyceraldehyde3-phosphate [cytosol_0]
   Genes: unknown gene

202. TCP8
   Glycerone-phosphate [stroma_0] ⇌ Glycerone-phosphate [cytosol_0]
   Genes: unknown gene

203. TCP8
   Glycerone-phosphate [mitochondria_0] ⇌ Glycerone-phosphate [cytosol_0]
   Genes: unknown gene

204. TCP8
   Glycerone-phosphate [peroxisome_0] ⇌ Glycerone-phosphate [cytosol_0]
   Genes: unknown gene

205. TPT APE2 ACCLIMATION OF PHOTOSYNTHESIS TO ENVIRONMENT d0
   3-Phosphoglycerate [stroma_0] ⇌ 3-Phosphoglycerate [cytosol_0]
   Genes: unknown gene

206. TPT APE2 ACCLIMATION OF PHOTOSYNTHESIS TO ENVIRONMENT m0
   3-Phosphoglycerate [mitochondria_0] ⇌ 3-Phosphoglycerate [cytosol_0]
   Genes: unknown gene

207. TPT APE2 ACCLIMATION OF PHOTOSYNTHESIS TO ENVIRONMENT x0
   3-Phosphoglycerate [peroxisome_0] ⇌ 3-Phosphoglycerate [cytosol_0]
   Genes: unknown gene

208. AMP transport via diffusion
   AMP [stroma_0] ⇌ AMP [cytosol_0]
   Genes: unknown gene

209. 10-Formyltetrahydrofolate transport via diffusion
   10-Formyltetrahydrofolate [stroma_0] ⇌ 10-Formyltetrahydrofolate [cytosol_0]
   Genes: orange1.1g008417m or orange1.1g047764m

210. 10-Formyltetrahydrofolate transport via diffusion
   10-Formyltetrahydrofolate [mitochondria_0] ⇌ 10-Formyltetrahydrofolate [cytosol_0]
   Genes: orange1.1g008417m or orange1.1g047764m

211. 10-Formyltetrahydrofolate transport via diffusion
   10-Formyltetrahydrofolate [vacuole_0] ⇌ 10-Formyltetrahydrofolate [cytosol_0]
   Genes: orange1.1g008417m or orange1.1g047764m

212. d0
   Thiamine phosphate [stroma_0] ⇌ Thiamine phosphate [cytosol_0]
   Genes: unknown gene

213. d0
   Pyridoxine phosphate [stroma_0] ⇌ Pyridoxine phosphate [cytosol_0]
   Genes: unknown gene

214. m0
   Pyridoxine phosphate [mitochondria_0] ⇌ Pyridoxine phosphate [cytosol_0]
   Genes: unknown gene

215. x0
   Pyridoxine phosphate [peroxisome_0] ⇌ Pyridoxine phosphate [cytosol_0]
   Genes: unknown gene

216. D-glycerate transport via diffusion
   Glycerate [stroma_0] ⇌ Glycerate [cytosol_0]
   Genes: unknown gene

217. D-glycerate transport via diffusion
   Glycerate [mitochondria_0] ⇌ Glycerate [cytosol_0]
   Genes: unknown gene

218. D-glycerate transport via diffusion
   Glycerate [peroxisome_0] ⇌ Glycerate [cytosol_0]
   Genes: unknown gene

219. JM_Cre_685
   Chorismate [stroma_0] ⇌ Chorismate [cytosol_0]
   Genes: unknown gene

220. JM_Cre_685
   Chorismate [mitochondria_0] ⇌ Chorismate [cytosol_0]
   Genes: unknown gene

221. JM_Cre_685
   Chorismate [peroxisome_0] ⇌ Chorismate [cytosol_0]
   Genes: unknown gene

222. d0
   5-Formyltetrahydrofolate [stroma_0] ⇌ 5-Formyltetrahydrofolate [cytosol_0]
   Genes: orange1.1g008417m or orange1.1g047764m

223. m0
   5-Formyltetrahydrofolate [mitochondria_0] ⇌ 5-Formyltetrahydrofolate [cytosol_0]
   Genes: orange1.1g008417m or orange1.1g047764m

224. v0
   5-Formyltetrahydrofolate [vacuole_0] ⇌ 5-Formyltetrahydrofolate [cytosol_0]
   Genes: orange1.1g008417m or orange1.1g047764m

225. d0
   NADPH [stroma_0] ⇌ NADPH [cytosol_0]
   Genes: unknown gene

226. m0
   NADPH [mitochondria_0] ⇌ NADPH [cytosol_0]
   Genes: unknown gene

227. dimethylallyl-diphosphate transport
   DMAPP [stroma_0] ⇌ DMAPP [cytosol_0]
   Genes: unknown gene

228. beta fructose 6 phosphate transport chloroplast d0
   6-O-phosphonato-beta-D-fructofuranose [stroma_0] ⇌ 6-O-phosphonato-beta-D-fructofuranose [cytosol_0]
   Genes: unknown gene

229. KAPA transport Peroxisomal membrane m0
   8-Amino-7-oxononanoate [mitochondria_0] ⇌ 8-Amino-7-oxononanoate [cytosol_0]
   Genes: unknown gene

230. KAPA transport Peroxisomal membrane x0
   8-Amino-7-oxononanoate [peroxisome_0] ⇌ 8-Amino-7-oxononanoate [cytosol_0]
   Genes: unknown gene

231. hydroxymethyldihydropterin transport Mitochondrial membrane m0
   6-hydroxymethyl dihydropterin [mitochondria_0] ⇌ 6-hydroxymethyl dihydropterin [cytosol_0]
   Genes: unknown gene

232. 5-Methyltetrahydrofolate transport via diffusion
   5-Methyltetrahydrofolate [cytosol_0] ⇌ 5-Methyltetrahydrofolate [stroma_0]
   Genes: orange1.1g008417m or orange1.1g047764m

233. 5-Methyltetrahydrofolate transport via diffusion
   5-Methyltetrahydrofolate [cytosol_0] ⇌ 5-Methyltetrahydrofolate [mitochondria_0]
   Genes: orange1.1g008417m or orange1.1g047764m

234. 5-Methyltetrahydrofolate transport via diffusion
   5-Methyltetrahydrofolate [cytosol_0] ⇌ 5-Methyltetrahydrofolate [vacuole_0]
   Genes: orange1.1g008417m or orange1.1g047764m

235. 5,10-Methylenetetrahydrofolate transport, diffusion
   5-10-Methylenetetrahydrofolate [cytosol_0] ⇌ 5-10-Methylenetetrahydrofolate [stroma_0]
   Genes: orange1.1g008417m or orange1.1g047764m

236. 5,10-Methylenetetrahydrofolate transport, diffusion
   5-10-Methylenetetrahydrofolate [cytosol_0] ⇌ 5-10-Methylenetetrahydrofolate [mitochondria_0]
   Genes: orange1.1g008417m or orange1.1g047764m

237. 5,10-Methylenetetrahydrofolate transport, diffusion
   5-10-Methylenetetrahydrofolate [cytosol_0] ⇌ 5-10-Methylenetetrahydrofolate [vacuole_0]
   Genes: orange1.1g008417m or orange1.1g047764m

238. 5 10 Methylenyltetrahydrofolate Transport d0
   5-10-Methenyltetrahydrofolate [cytosol_0] ⇌ 5-10-Methenyltetrahydrofolate [stroma_0]
   Genes: orange1.1g008417m or orange1.1g047764m

239. 5 10 Methylenyltetrahydrofolate Transport m0
   5-10-Methenyltetrahydrofolate [cytosol_0] ⇌ 5-10-Methenyltetrahydrofolate [mitochondria_0]
   Genes: orange1.1g008417m or orange1.1g047764m

240. 5 10 Methylenyltetrahydrofolate Transport v0
   5-10-Methenyltetrahydrofolate [cytosol_0] ⇌ 5-10-Methenyltetrahydrofolate [vacuole_0]
   Genes: orange1.1g008417m or orange1.1g047764m

241. Hydrouracil Transport d0
   Hydrouracil [cytosol_0] ⇌ Hydrouracil [stroma_0]
   Genes: unknown gene

242. S Adenosyl 4 methylthio 2 oxobutanoate Transport m0
   S-Adenosyl-4-methylthio-2-oxobutanoate [cytosol_0] ⇌ S-Adenosyl-4-methylthio-2-oxobutanoate [mitochondria_0]
   Genes: unknown gene

243. Solanesyl diphosphate Transport d0
   Solanesyl diphosphate [cytosol_0] ⇌ Solanesyl diphosphate [stroma_0]
   Genes: unknown gene

244. Solanesyl diphosphate Transport m0
   Solanesyl diphosphate [cytosol_0] ⇌ Solanesyl diphosphate [mitochondria_0]
   Genes: unknown gene

245. Ubiquinone 9 Transport m0
   2,3-dimethoxy-5-methyl-6-[(2E,6E,10E,14E,18E,22E,26E,30E)-3,7,11,15,19,23,27,31,35-nonamethylhexatriaconta-2,6,10,14,18,22,26,30,34-nonaen-1-yl]benzene-1,4-diol [cytosol_0] ⇌ 2,3-dimethoxy-5-methyl-6-[(2E,6E,10E,14E,18E,22E,26E,30E)-3,7,11,15,19,23,27,31,35-nonamethylhexatriaconta-2,6,10,14,18,22,26,30,34-nonaen-1-yl]benzene-1,4-diol [mitochondria_0]
   Genes: unknown gene

246. Plastoquinone Transport d0
   Plastoquinol-9 [cytosol_0] ⇌ Plastoquinol-9 [stroma_0]
   Genes: unknown gene

247. cytochrome-c reductase (ubiquinol8: 4 protons translocated), EC 1.10.2.2
   2 H+ [mitochondria_0] + 2 Cytochrome c3+ [mitochondria_0] + Ubiquinol-8 [mitochondria_0] ⇌ 4 H+ [mitochondria_IMMem_0] + 2 Cytochrome c2+ [mitochondria_0] + Ubiquinone-8 [mitochondria_0]
   Genes: (orange1.1g010447m or orange1.1g010650m) or orange1.1g016631m or orange1.1g023850m or orange1.1g033311m or orange1.1g046370m or orange1.1g042592m

248. cytochrome c oxidase Complex IV
   O2 [mitochondria_0] + 8 H+ [mitochondria_0] + 4 Cytochrome c2+ [mitochondria_0] → 2 H2O [mitochondria_0] + 4 H+ [mitochondria_IMMem_0] + 4 Cytochrome c3+ [mitochondria_0]
   Genes: orange1.1g031107m

Subsystem: Transport